KBase model GCF_000969765.1: Lysine biosynthesis
Organism: Mycoplasmopsis synoviae ATCC 25204
5 reactions.
The model file names no subsystems; reactions are grouped by the subsystem or pathway that their identifiers have in BiGG, VMH, KEGG or MetaCyc, so a group may be only a fragment of its pathway.

1. rxn03012 (rxn03012_c0), EC 3.5.99.-
   L-2-Amino-6-oxopimelate → H2O + H+ + tetrahydrodipicolinate  (cytosol)

2. UDP-N-acetylmuramoyl-L-alanyl-D-glutamate:(L)-meso-2,6-diaminoheptanedioate gamma-ligase (ADP-forming) (rxn02011_c0), EC 6.3.2.13
   ATP + meso-2,6-Diaminopimelate + UDP-N-acetylmuramoyl-L-alanyl-D-glutamate → ADP + Phosphate + H+ + UDP-N-acetylmuramoyl-L-alanyl-D-gamma-glutamyl-meso-2-6-diaminopimelate  (cytosol)

3. UDP-N-acetylmuramoyl-L-alanyl-D-glutamyl-meso-2,6-diaminoheptanedioate:D-alanyl-D-alanine ligase(ADP-forming) (rxn03164_c0), EC 6.3.2.10, 6.3.2.15
   ATP + Ala-Ala + UDP-N-acetylmuramoyl-L-alanyl-D-gamma-glutamyl-meso-2-6-diaminopimelate → ADP + Phosphate + H+ + UDP-N-acetylmuramoyl-L-alanyl-D-glutamyl-6-carboxy-L-lysyl-D-alanyl- D-alanine  (cytosol)

4. meso-2,6-diaminoheptanedioate carboxy-lyase (L-lysine-forming) (rxn00313_c0), EC 4.1.1.20
   H+ + meso-2,6-Diaminopimelate → CO2 + L-Lysine  (cytosol)

5. 2,3,4,5-Tetrahydrodipicolinate:NADP+ oxidoreductase (rxn02929_c0), EC 1.3.1.26
   NADPH + H+ + Dihydrodipicolinate → NADP + tetrahydrodipicolinate  (cytosol)